acetaldehyde biosynthesis I in Roseicyclus elongatus
Subsystem of Roseibacterium-elongatum (paromita98/RECONSTRUCTION-OF-GENOME-SCALE-METABOLIC-MODEL), a genome-scale metabolic model of Roseicyclus elongatus. It holds 17 reactions and 1 gene.

reaction | equation | compartment | EC | gene rule | PMID
rxn00543_c0: Ethanol:NAD+ oxidoreductase | NAD + Ethanol <=> H+ + NADH + Acetaldehyde | cytosol | 1.1.1.1 | - | -
rxn00763_c0: Glycerol:NAD+ oxidoreductase | NAD + Glycerol <=> H+ + NADH + D-Glyceraldehyde | cytosol | 1.1.1.1 | - | -
rxn01530_c0: Retinol:NAD+ oxidoreductase | NAD + Retinol <=> H+ + NADH + Retinal | cytosol | 1.1.1.105 | NZ_CP004372_1_1499462_1498662 | -
rxn01710_c0: Propane-1,3-diol:NAD+ 1-oxidoreductase | H+ + NADH + Propanal <=> NAD + Optal | cytosol | 1.1.1.1 | - | -
rxn01902_c0: Phenylethylalcohol:NAD+ oxidoreductase | NAD + 2-phenylethanol <=> H+ + NADH + alpha-Tolualdehyde | cytosol | 1.1.1.1 | - | -
rxn02996_c0: 4-Hydroxyphenylethanol:NAD+ oxidoreductase | NAD + Tyrosol <=> H+ + NADH + 4-Hydroxyphenylacetaldehyde | cytosol | 1.1.1.1 | - | -
rxn03282_c0: rxn03282 | NAD + 5beta-Cholestane-3alpha,7alpha,26-triol <=> H+ + NADH + 3alpha,7alpha-Dihydroxy-5beta-cholestan-26-al | cytosol | 1.1.1.1 | - | -
rxn03333_c0: 3,4-Dihydroxyphenylethyleneglycol:NAD+ oxidoreductase | NAD + 3,4-Dihydroxyphenylethyleneglycol <=> H+ + NADH + 3,4-Dihydroxymandelaldehyde | cytosol | 1.1.1.1 | - | -
rxn03955_c0: 3-Methylbutanol:NAD(P) oxidoreductase | NAD + Isoamyl alcohol <=> H+ + NADH + 3-Methylbutanal | cytosol | 1.1.1.1 | - | -
rxn04726_c0: 1-hydroxymethylnaphthalene:NAD+ oxidoreductase | NAD + 1-Naphthalenemethanol <=> H+ + NADH + 1-Naphthaldehyde | cytosol | 1.1.1.1 | - | -
rxn04736_c0: (2-naphthyl)methanol:NAD+ oxidoreductase | NAD + (2-Naphthyl)methanol <=> H+ + NADH + 2-Naphthaldehyde | cytosol | 1.1.1.1 | - | -
rxn04908_c0: Trichloroethanol:NAD+ oxidoreductase | H+ + NADH + Chloral hydrate => H2O + NAD + Trichloroethanol | cytosol | 1.1.1.1 | - | -
rxn11809_c0: alcophosphamide:NAD+ oxidoreductase | H+ + NADH + Aldophosphamide <=> NAD + Alcophosphamide | cytosol | 1.1.1.1 | - | -
rxn11834_c0: 2-phenyl-1,3-propanediol monocarbamate:NAD+ oxidoreductase | NAD + 2-Phenyl-1,3-propanediol monocarbamate <=> H+ + NADH + 3-Carbamoyl-2-phenylpropionaldehyde | cytosol | 1.1.1.1 | - | -
rxn11838_c0: 4-hydroxy-5-phenyltetrahydro-1,3-oxazin-2-one:NAD+ oxidoreductase | NAD + 4-Hydroxy-5-phenyltetrahydro-1,3-oxazin-2-one <=> H+ + NADH + 5-Phenyl-1,3-oxazinane-2,4-dione | cytosol | 1.1.1.1 | - | -
rxn14054_c0: trans-3-Chloro-2-propene-1-ol:NAD+ oxidoreductase | NAD + trans-3-Chloro-2-propene-1-ol <=> H+ + NADH + 3-Chloroallyl aldehyde | cytosol | 1.1.1.1 | - | -
rxn14089_c0: cis-3-Chloro-2-propene-1-ol:NAD+ oxidoreductase | NAD + cis-3-Chloro-2-propene-1-ol <=> H+ + NADH + cis-3-Chloroallyl aldehyde | cytosol | 1.1.1.1 | - | -